Rectum.out.p_ctg.gfa.seq.fa.len.circular.fa.143 (ParkinsonLab/ChickenGIT_modeling), a genome-scale metabolic model of an organism or community that the file does not name: subsystems with one or two reactions (part 2 of 2)

L-threonine degradation I
- Phosphate + Propionyl-CoA ⇌ CoA + Propionyl phosphate in the cytosol. propanoyl-CoA:phosphate propanoyltransferase (EC 2.3.1.222), encoded by Rectum_out_p_ctg_gfa_seq_fa_len_circular_712494_713480.
- H+ + ATP + Isobutyrate ⇌ ADP + 2-Methylpropionyl phosphate in the cytosol. ATP:branched-chain-fatty-acid 1-phosphotransferase (EC 2.7.2.7, 2.7.2.1, 2.7.2.15, 2.7.2.14), encoded by Rectum_out_p_ctg_gfa_seq_fa_len_circular_713558_714739.

glycerol degradation V
- NAD + Glycerol ⇌ H+ + NADH + Glycerone in the cytosol. glycerol:NAD+ 2-oxidoreductase (EC 1.1.1.6), encoded by Rectum_out_p_ctg_gfa_seq_fa_len_circular_1252380_1249810.

glycerol degradation II
- NAD + Glycerol ⇌ H+ + NADH + Glycerone in the cytosol. glycerol:NAD+ 2-oxidoreductase (EC 1.1.1.6), encoded by Rectum_out_p_ctg_gfa_seq_fa_len_circular_1252380_1249810.

methylglyoxal degradation III
- NAD + Glycerol ⇌ H+ + NADH + D-Glyceraldehyde in the cytosol. Glycerol:NAD+ oxidoreductase (EC 1.1.1.1), encoded by Rectum_out_p_ctg_gfa_seq_fa_len_circular_1252380_1249810 or Rectum_out_p_ctg_gfa_seq_fa_len_circular_805811_803553.
- NADP + Glycerol ⇌ H+ + NADPH + D-Glyceraldehyde in the cytosol. Glycerol:NADP+ oxidoreductase (EC 1.1.1.2), encoded by Rectum_out_p_ctg_gfa_seq_fa_len_circular_804650_803508.

galactitol degradation
- ATP + D-Tagatose 6-phosphate → H+ + ADP + D-Tagatose 1,6-biphosphate in the cytosol. ATP:D-tagatose-6-phosphate 1-phosphotransferase (EC 2.7.1.11), encoded by Rectum_out_p_ctg_gfa_seq_fa_len_circular_670211_671344.
- D-Tagatose 1,6-biphosphate ⇌ Glycerone-phosphate + Glyceraldehyde3-phosphate in the cytosol. D-tagatose 1,6-bisphosphate D-glyceraldehyde-3-phosphate-lyase (glycerone-phosphate-forming) (EC 4.1.2.40), encoded by Rectum_out_p_ctg_gfa_seq_fa_len_circular_699755_700681.

lactose and galactose degradation I
- ATP + D-Tagatose 6-phosphate → H+ + ADP + D-Tagatose 1,6-biphosphate in the cytosol. ATP:D-tagatose-6-phosphate 1-phosphotransferase (EC 2.7.1.11), encoded by Rectum_out_p_ctg_gfa_seq_fa_len_circular_670211_671344.
- D-Tagatose 1,6-biphosphate ⇌ Glycerone-phosphate + Glyceraldehyde3-phosphate in the cytosol. D-tagatose 1,6-bisphosphate D-glyceraldehyde-3-phosphate-lyase (glycerone-phosphate-forming) (EC 4.1.2.40), encoded by Rectum_out_p_ctg_gfa_seq_fa_len_circular_699755_700681.

N-acetyl-D-galactosamine degradation
- ATP + D-Tagatose 6-phosphate → H+ + ADP + D-Tagatose 1,6-biphosphate in the cytosol. ATP:D-tagatose-6-phosphate 1-phosphotransferase (EC 2.7.1.11), encoded by Rectum_out_p_ctg_gfa_seq_fa_len_circular_670211_671344.
- D-Tagatose 1,6-biphosphate ⇌ Glycerone-phosphate + Glyceraldehyde3-phosphate in the cytosol. D-tagatose 1,6-bisphosphate D-glyceraldehyde-3-phosphate-lyase (glycerone-phosphate-forming) (EC 4.1.2.40), encoded by Rectum_out_p_ctg_gfa_seq_fa_len_circular_699755_700681.

D-galactosamine and N-acetyl-D-galactosamine degradation
- ATP + D-Tagatose 6-phosphate → H+ + ADP + D-Tagatose 1,6-biphosphate in the cytosol. ATP:D-tagatose-6-phosphate 1-phosphotransferase (EC 2.7.1.11), encoded by Rectum_out_p_ctg_gfa_seq_fa_len_circular_670211_671344.
- D-Tagatose 1,6-biphosphate ⇌ Glycerone-phosphate + Glyceraldehyde3-phosphate in the cytosol. D-tagatose 1,6-bisphosphate D-glyceraldehyde-3-phosphate-lyase (glycerone-phosphate-forming) (EC 4.1.2.40), encoded by Rectum_out_p_ctg_gfa_seq_fa_len_circular_699755_700681.

D-tagatose degradation
- D-Tagatose 1,6-biphosphate ⇌ Glycerone-phosphate + Glyceraldehyde3-phosphate in the cytosol. D-tagatose 1,6-bisphosphate D-glyceraldehyde-3-phosphate-lyase (glycerone-phosphate-forming) (EC 4.1.2.40), encoded by Rectum_out_p_ctg_gfa_seq_fa_len_circular_699755_700681.

pyrimidine ribonucleosides salvage II
- H2O + Uridine ⇌ Uracil + D-Ribose in the cytosol. Uridine ribohydrolase (EC 3.2.2.3), encoded by Rectum_out_p_ctg_gfa_seq_fa_len_circular_1163511_1161646.
- H2O + Uridine ⇌ Uracil + beta-D-Ribofuranose in the cytosol. Uridine ribohydrolase (EC 3.2.2.3), encoded by Rectum_out_p_ctg_gfa_seq_fa_len_circular_1163511_1161646.

pyrimidine ribonucleosides salvage III
- H2O + Uridine ⇌ Uracil + D-Ribose in the cytosol. Uridine ribohydrolase (EC 3.2.2.3), encoded by Rectum_out_p_ctg_gfa_seq_fa_len_circular_1163511_1161646.
- H2O + Uridine ⇌ Uracil + beta-D-Ribofuranose in the cytosol. Uridine ribohydrolase (EC 3.2.2.3), encoded by Rectum_out_p_ctg_gfa_seq_fa_len_circular_1163511_1161646.

pyruvate fermentation to butanol II (engineered)
- NAD + CoA + Butanal ⇌ H+ + NADH + Butyryl-CoA in the cytosol. butanal:NAD+ oxidoreductase (CoA-acylating) (EC 1.2.1.57), encoded by Rectum_out_p_ctg_gfa_seq_fa_len_circular_1252389_1249810.
- CoA + NADP + Butanal ⇌ H+ + NADPH + Butyryl-CoA in the cytosol. butanal:NADP+ oxidoreductase (CoA-acylating) (EC 1.2.1.57), encoded by Rectum_out_p_ctg_gfa_seq_fa_len_circular_1252389_1249810.

formaldehyde oxidation VII (THF pathway)
- NADP + 5-10-Methylenetetrahydrofolate ⇌ NADPH + 5-10-Methenyltetrahydrofolate in the cytosol. 5,10-methylenetetrahydrofolate:NADP+ oxidoreductase (EC 1.5.1.5), encoded by Rectum_out_p_ctg_gfa_seq_fa_len_circular_1037793_1036969.
- H2O + 5-10-Methenyltetrahydrofolate ⇌ H+ + 10-Formyltetrahydrofolate in the cytosol. 5,10-Methenyltetrahydrofolate 5-hydrolase(decyclizing) (EC 3.5.4.9), encoded by Rectum_out_p_ctg_gfa_seq_fa_len_circular_1037793_1036969.

4-hydroxymandelate degradation
- H2O + NAD + p-Hydroxybenzaldehyde ⇌ 2 H+ + NADH + 4-Hydroxybenzoate in the cytosol. 4-hydroxybenzaldehyde:NAD+ oxidoreductase (EC 1.2.1.28), encoded by Rectum_out_p_ctg_gfa_seq_fa_len_circular_806225_804798.
- H2O + NAD + 3-Hydroxybenzaldehyde ⇌ 2 H+ + NADH + 3-Hydroxybenzoate in the cytosol. 3-hydroxybenzaldehyde:NAD+ oxidoreductase (EC 1.2.1.28), encoded by Rectum_out_p_ctg_gfa_seq_fa_len_circular_806225_804798.

D-arabinose degradation I
- H2O + NAD + Glycolaldehyde ⇌ 2 H+ + NADH + Glycolate in the cytosol. glycolaldehyde:NAD+ oxidoreductase (EC 1.2.1.21), encoded by Rectum_out_p_ctg_gfa_seq_fa_len_circular_806225_804798.
- H2O + NAD + L-Lactaldehyde → 2 H+ + NADH + L-Lactate in the cytosol. (S)-lactaldehyde:NAD+ oxidoreductase (EC 1.2.1.21), encoded by Rectum_out_p_ctg_gfa_seq_fa_len_circular_806225_804798.

aminopropanol phosphate biosynthesis II
- NAD + L-Threonine → H+ + NADH + L-2-Amino-acetoacetate in the cytosol. L-Threonine:NAD+ oxidoreductase (EC 1.1.1.103), encoded by Rectum_out_p_ctg_gfa_seq_fa_len_circular_1252380_1249810 or Rectum_out_p_ctg_gfa_seq_fa_len_circular_804662_803508.

L-threonine degradation III (to methylglyoxal)
- NAD + L-Threonine → H+ + NADH + L-2-Amino-acetoacetate in the cytosol. L-Threonine:NAD+ oxidoreductase (EC 1.1.1.103), encoded by Rectum_out_p_ctg_gfa_seq_fa_len_circular_1252380_1249810 or Rectum_out_p_ctg_gfa_seq_fa_len_circular_804662_803508.

L-threonine degradation II
- NAD + L-Threonine → H+ + NADH + L-2-Amino-acetoacetate in the cytosol. L-Threonine:NAD+ oxidoreductase (EC 1.1.1.103), encoded by Rectum_out_p_ctg_gfa_seq_fa_len_circular_1252380_1249810 or Rectum_out_p_ctg_gfa_seq_fa_len_circular_804662_803508.

photorespiration II
- 2-Phospho-D-glycerate ⇌ 3-Phosphoglycerate in the cytosol. 2-Phospho-D-glycerate 2,3-phosphomutase (EC 5.4.2.12), encoded by Rectum_out_p_ctg_gfa_seq_fa_len_circular_407094_408599.

purine deoxyribonucleosides salvage
- H+ + ATP + dAMP ⇌ ADP + dADP in the cytosol. ATP:dAMP phosphotransferase (EC 2.7.4.3), encoded by Rectum_out_p_ctg_gfa_seq_fa_len_circular_390669_391310.

tetrahydrofolate biosynthesis II
- ATP + L-Glutamate + 10-Formyltetrahydrofolate → Phosphate + H+ + ADP + 10-Formyl-THF-L-glutamate in the cytosol. 10-Formyltetrahydrofolate:L-glutamate ligase (ADP-forming) (EC 6.3.2.12), encoded by Rectum_out_p_ctg_gfa_seq_fa_len_circular_1433169_1431952.
- ATP + L-Glutamate + Dihydropteroate → Phosphate + H+ + ADP + Dihydrofolate in the cytosol. 7,8-dihydropteroate:L-glutamate ligase (ADP-forming) (EC 6.3.2.12), encoded by Rectum_out_p_ctg_gfa_seq_fa_len_circular_1433169_1431952.

tetrahydrofolate biosynthesis
- ATP + L-Glutamate + 10-Formyltetrahydrofolate → Phosphate + H+ + ADP + 10-Formyl-THF-L-glutamate in the cytosol. 10-Formyltetrahydrofolate:L-glutamate ligase (ADP-forming) (EC 6.3.2.12), encoded by Rectum_out_p_ctg_gfa_seq_fa_len_circular_1433169_1431952.
- ATP + L-Glutamate + Dihydropteroate → Phosphate + H+ + ADP + Dihydrofolate in the cytosol. 7,8-dihydropteroate:L-glutamate ligase (ADP-forming) (EC 6.3.2.12), encoded by Rectum_out_p_ctg_gfa_seq_fa_len_circular_1433169_1431952.

FOLATE-SYN-GS1
- ATP + L-Glutamate + 10-Formyltetrahydrofolate → Phosphate + H+ + ADP + 10-Formyl-THF-L-glutamate in the cytosol. 10-Formyltetrahydrofolate:L-glutamate ligase (ADP-forming) (EC 6.3.2.12), encoded by Rectum_out_p_ctg_gfa_seq_fa_len_circular_1433169_1431952.
- ATP + L-Glutamate + Dihydropteroate → Phosphate + H+ + ADP + Dihydrofolate in the cytosol. 7,8-dihydropteroate:L-glutamate ligase (ADP-forming) (EC 6.3.2.12), encoded by Rectum_out_p_ctg_gfa_seq_fa_len_circular_1433169_1431952.

tetrahydrofolate salvage from 5,10-methenyltetrahydrofolate
- H2O + 5-10-Methenyltetrahydrofolate ⇌ H+ + 10-Formyltetrahydrofolate in the cytosol. 5,10-Methenyltetrahydrofolate 5-hydrolase(decyclizing) (EC 3.5.4.9), encoded by Rectum_out_p_ctg_gfa_seq_fa_len_circular_1037793_1036969.

beta-(1,4)-mannan degradation
- D-mannose-6-phosphate ⇌ D-Mannose1-phosphate in the cytosol. D-Mannose 6-phosphate 1,6-phosphomutase (EC 5.4.2.8, 2.7.5.7), encoded by Rectum_out_p_ctg_gfa_seq_fa_len_circular_1515716_1517383.

beta-1,4-D-mannosyl-N-acetyl-D-glucosamine degradation
- D-mannose-6-phosphate ⇌ D-Mannose1-phosphate in the cytosol. D-Mannose 6-phosphate 1,6-phosphomutase (EC 5.4.2.8, 2.7.5.7), encoded by Rectum_out_p_ctg_gfa_seq_fa_len_circular_1515716_1517383.

pyridoxal 5'-phosphate biosynthesis I
- H2O + NAD + D-Erythrose4-phosphate ⇌ 2 H+ + NADH + 4-Phosphoerythronate in the cytosol. D-erythrose 4-phosphate:NAD+ oxidoreductase (EC 1.2.1.72), encoded by Rectum_out_p_ctg_gfa_seq_fa_len_circular_403618_404616.

UMP biosynthesis III
- NAD + S-Dihydroorotate → H+ + NADH + Orotate in the cytosol. (S)-dihydroorotate:NAD+ oxidoreductase (EC 1.3.1.14), encoded by Rectum_out_p_ctg_gfa_seq_fa_len_circular_552820_553725.

pyrimidine ribonucleosides degradation
- Phosphate + Uridine ⇌ Ribose 1-phosphate + Uracil in the cytosol. Uridine:phosphate alpha-D-ribosyltransferase (EC 2.4.2.2, 2.4.2.3), encoded by Rectum_out_p_ctg_gfa_seq_fa_len_circular_237673_238911.
- Ribose 1-phosphate + 5-FU ⇌ Phosphate + 5-Fluorouridine in the cytosol. 5-fluorouridine:phosphate alpha-D-ribosyltransferase (EC 2.4.2.2, 2.4.2.3), encoded by Rectum_out_p_ctg_gfa_seq_fa_len_circular_237673_238911.

chitin derivatives degradation
- N-Acetyl-D-glucosamine 6-phosphate ⇌ N-Acetyl-D-glucosamine1-phosphate in the cytosol. N-Acetyl-D-glucosamine 1-phosphate 1,6-phosphomutase (EC 5.4.2.3, 2.7.5.2), encoded by Rectum_out_p_ctg_gfa_seq_fa_len_circular_673227_674585.

pyrimidine deoxyribonucleosides salvage
- 5-10-Methylenetetrahydrofolate + dUMP → dTMP + Dihydrofolate in the cytosol. 5,10-Methylenetetrahydrofolate:dUMP C-methyltransferase (EC 2.1.1.45), encoded by Rectum_out_p_ctg_gfa_seq_fa_len_circular_498393_499208.
- 5-10-Methylenetetrahydrofolate + dUMP + FMNH2 ⇌ H+ + Tetrahydrofolate + dTMP + FMN in the cytosol. TMDSf (EC 2.1.1.45), encoded by Rectum_out_p_ctg_gfa_seq_fa_len_circular_498393_499208.

glycerol degradation III
- H+ + NADH + Propanal ⇌ NAD + Optal in the cytosol. Propane-1,3-diol:NAD+ 1-oxidoreductase (EC 1.1.1.1), encoded by Rectum_out_p_ctg_gfa_seq_fa_len_circular_1252380_1249810 or Rectum_out_p_ctg_gfa_seq_fa_len_circular_805811_803553.
- NAD + 1,3-Propanediol ⇌ H+ + NADH + 3-Hydroxypropanal in the cytosol. propane-1,3-diol:NAD+ 1-oxidoreductase (EC 1.1.1.202), encoded by Rectum_out_p_ctg_gfa_seq_fa_len_circular_1252380_1249810 or Rectum_out_p_ctg_gfa_seq_fa_len_circular_804650_803508.

L-lysine degradation IV
- H2O + NAD + 5-Oxopentanoate ⇌ 2 H+ + NADH + Glutarate in the cytosol. glutarate-semialdehyde:NAD+ oxidoreductase (EC 1.2.1.20), encoded by Rectum_out_p_ctg_gfa_seq_fa_len_circular_806225_804798.

phenylethylamine degradation I
- H2O + NAD + alpha-Tolualdehyde ⇌ H+ + NADH + PACT in the cytosol. Phenylacetaldehyde:NAD+ oxidoreductase (EC 1.2.1.5), encoded by Rectum_out_p_ctg_gfa_seq_fa_len_circular_806225_804798.

L-phenylalanine degradation II (anaerobic)
- H2O + NAD + alpha-Tolualdehyde ⇌ H+ + NADH + PACT in the cytosol. Phenylacetaldehyde:NAD+ oxidoreductase (EC 1.2.1.5), encoded by Rectum_out_p_ctg_gfa_seq_fa_len_circular_806225_804798.

phenylethylamine degradation II
- H2O + NAD + alpha-Tolualdehyde ⇌ H+ + NADH + PACT in the cytosol. Phenylacetaldehyde:NAD+ oxidoreductase (EC 1.2.1.5), encoded by Rectum_out_p_ctg_gfa_seq_fa_len_circular_806225_804798.

styrene degradation
- H2O + NAD + alpha-Tolualdehyde ⇌ H+ + NADH + PACT in the cytosol. Phenylacetaldehyde:NAD+ oxidoreductase (EC 1.2.1.5), encoded by Rectum_out_p_ctg_gfa_seq_fa_len_circular_806225_804798.

phenylethanol degradation
- H2O + NAD + alpha-Tolualdehyde ⇌ H+ + NADH + PACT in the cytosol. Phenylacetaldehyde:NAD+ oxidoreductase (EC 1.2.1.5), encoded by Rectum_out_p_ctg_gfa_seq_fa_len_circular_806225_804798.

glycine betaine biosynthesis I (Gram-negative bacteria)
- H2O + NAD + Betaine aldehyde → 2 H+ + NADH + BET in the cytosol. p-cumic alcohol:NAD+ oxidoreductase (EC 1.2.1.8), encoded by Rectum_out_p_ctg_gfa_seq_fa_len_circular_806225_804798.
- H2O + NADP + Betaine aldehyde ⇌ 2 H+ + NADPH + BET in the cytosol. p-Cumic alcohol:NADP+ oxidoreductase (EC 1.2.1.8), encoded by Rectum_out_p_ctg_gfa_seq_fa_len_circular_806225_804798.

choline degradation I
- H2O + NAD + Betaine aldehyde → 2 H+ + NADH + BET in the cytosol. p-cumic alcohol:NAD+ oxidoreductase (EC 1.2.1.8), encoded by Rectum_out_p_ctg_gfa_seq_fa_len_circular_806225_804798.
- H2O + NADP + Betaine aldehyde ⇌ 2 H+ + NADPH + BET in the cytosol. p-Cumic alcohol:NADP+ oxidoreductase (EC 1.2.1.8), encoded by Rectum_out_p_ctg_gfa_seq_fa_len_circular_806225_804798.

glycine betaine biosynthesis II (Gram-positive bacteria)
- H2O + NAD + Betaine aldehyde → 2 H+ + NADH + BET in the cytosol. p-cumic alcohol:NAD+ oxidoreductase (EC 1.2.1.8), encoded by Rectum_out_p_ctg_gfa_seq_fa_len_circular_806225_804798.
- H2O + NADP + Betaine aldehyde ⇌ 2 H+ + NADPH + BET in the cytosol. p-Cumic alcohol:NADP+ oxidoreductase (EC 1.2.1.8), encoded by Rectum_out_p_ctg_gfa_seq_fa_len_circular_806225_804798.

TYR-DEG-4HPAC
- H2O + NAD + 4-Hydroxyphenylacetaldehyde ⇌ 2 H+ + NADH + 4-Hydroxyphenylacetate in the cytosol. 4-Hydroxyphenylacetaldehyde:NAD+ oxidoreductase (EC 1.2.1.53), encoded by Rectum_out_p_ctg_gfa_seq_fa_len_circular_806225_804798.

catechol degradation to 2-hydroxypentadienoate II
- H2O + NAD + 2-Hydroxymuconic semialdehyde ⇌ 2 H+ + NADH + 2-Hydroxymuconate in the cytosol. 2-Hydroxymuconate semialdehyde:NAD+ 6-oxidoreductase (EC 1.2.1.85), encoded by Rectum_out_p_ctg_gfa_seq_fa_len_circular_806258_804801.

protocatechuate degradation III (para-cleavage pathway)
- H2O + NAD + 2-Hydroxymuconic semialdehyde ⇌ 2 H+ + NADH + 2-Hydroxymuconate in the cytosol. 2-Hydroxymuconate semialdehyde:NAD+ 6-oxidoreductase (EC 1.2.1.85), encoded by Rectum_out_p_ctg_gfa_seq_fa_len_circular_806258_804801.

4-amino-3-hydroxybenzoate degradation
- H2O + NAD + 2-Hydroxymuconic semialdehyde ⇌ 2 H+ + NADH + 2-Hydroxymuconate in the cytosol. 2-Hydroxymuconate semialdehyde:NAD+ 6-oxidoreductase (EC 1.2.1.85), encoded by Rectum_out_p_ctg_gfa_seq_fa_len_circular_806258_804801.

2,3-dihydroxybenzoate degradation
- H2O + NAD + 2-Hydroxymuconic semialdehyde ⇌ 2 H+ + NADH + 2-Hydroxymuconate in the cytosol. 2-Hydroxymuconate semialdehyde:NAD+ 6-oxidoreductase (EC 1.2.1.85), encoded by Rectum_out_p_ctg_gfa_seq_fa_len_circular_806258_804801.

naphthalene degradation (aerobic)
- H2O + NAD + Salicylaldehyde ⇌ 2 H+ + NADH + SALC in the cytosol. salicylaldehyde:NAD+ oxidoreductase (EC 1.2.1.65), encoded by Rectum_out_p_ctg_gfa_seq_fa_len_circular_806225_804798.

carbaryl degradation
- H2O + NAD + Salicylaldehyde ⇌ 2 H+ + NADH + SALC in the cytosol. salicylaldehyde:NAD+ oxidoreductase (EC 1.2.1.65), encoded by Rectum_out_p_ctg_gfa_seq_fa_len_circular_806225_804798.

L-arginine degradation VIII (arginine oxidase pathway)
- H2O + NAD + 4-Guanidinobutanal ⇌ 2 H+ + NADH + 4-Guanidinobutanoate in the cytosol. 4-Guanidinobutanal:NAD+ 1-oxidoreductase (EC 1.2.1.54), encoded by Rectum_out_p_ctg_gfa_seq_fa_len_circular_806225_804798.

L-arginine degradation IX (arginine:pyruvate transaminase pathway)
- H2O + NAD + 4-Guanidinobutanal ⇌ 2 H+ + NADH + 4-Guanidinobutanoate in the cytosol. 4-Guanidinobutanal:NAD+ 1-oxidoreductase (EC 1.2.1.54), encoded by Rectum_out_p_ctg_gfa_seq_fa_len_circular_806225_804798.

fructose degradation
- ATP + D-Tagatose 6-phosphate → H+ + ADP + D-Tagatose 1,6-biphosphate in the cytosol. ATP:D-tagatose-6-phosphate 1-phosphotransferase (EC 2.7.1.11), encoded by Rectum_out_p_ctg_gfa_seq_fa_len_circular_670211_671344.

4-nitrotoluene degradation II
- H2O + NAD + 2-Aminomuconate semialdehyde ⇌ 3 H+ + NADH + o-Aminomuconate in the cytosol. 2-Aminomuconate semialdehyde:NAD+ 6-oxidoreductase (EC 1.2.1.32), encoded by Rectum_out_p_ctg_gfa_seq_fa_len_circular_806225_804798.
- H2O + NAD + 2-Hydroxy-5-methyl-cis,cis-muconic semialdehyde ⇌ 2 H+ + NADH + 2-Hydroxy-5-methyl-cis,cis-muconate in the cytosol. 2-hydroxy-5-methyl-cis,cis-muconic semialdehyde:NAD+ 6-oxidoreductase (EC 1.2.1.32), encoded by Rectum_out_p_ctg_gfa_seq_fa_len_circular_806225_804798.

4-chloronitrobenzene degradation
- H2O + NAD + 2-Aminomuconate semialdehyde ⇌ 3 H+ + NADH + o-Aminomuconate in the cytosol. 2-Aminomuconate semialdehyde:NAD+ 6-oxidoreductase (EC 1.2.1.32), encoded by Rectum_out_p_ctg_gfa_seq_fa_len_circular_806225_804798.
- H2O + NAD + 2-Hydroxy-5-methyl-cis,cis-muconic semialdehyde ⇌ 2 H+ + NADH + 2-Hydroxy-5-methyl-cis,cis-muconate in the cytosol. 2-hydroxy-5-methyl-cis,cis-muconic semialdehyde:NAD+ 6-oxidoreductase (EC 1.2.1.32), encoded by Rectum_out_p_ctg_gfa_seq_fa_len_circular_806225_804798.

2-amino-3-carboxymuconate semialdehyde degradation to 2-hydroxypentadienoate
- H2O + NAD + 2-Aminomuconate semialdehyde ⇌ 3 H+ + NADH + o-Aminomuconate in the cytosol. 2-Aminomuconate semialdehyde:NAD+ 6-oxidoreductase (EC 1.2.1.32), encoded by Rectum_out_p_ctg_gfa_seq_fa_len_circular_806225_804798.
- H2O + NAD + 2-Hydroxy-5-methyl-cis,cis-muconic semialdehyde ⇌ 2 H+ + NADH + 2-Hydroxy-5-methyl-cis,cis-muconate in the cytosol. 2-hydroxy-5-methyl-cis,cis-muconic semialdehyde:NAD+ 6-oxidoreductase (EC 1.2.1.32), encoded by Rectum_out_p_ctg_gfa_seq_fa_len_circular_806225_804798.

2-aminophenol degradation
- H2O + NAD + 2-Aminomuconate semialdehyde ⇌ 3 H+ + NADH + o-Aminomuconate in the cytosol. 2-Aminomuconate semialdehyde:NAD+ 6-oxidoreductase (EC 1.2.1.32), encoded by Rectum_out_p_ctg_gfa_seq_fa_len_circular_806225_804798.
- H2O + NAD + 2-Hydroxy-5-methyl-cis,cis-muconic semialdehyde ⇌ 2 H+ + NADH + 2-Hydroxy-5-methyl-cis,cis-muconate in the cytosol. 2-hydroxy-5-methyl-cis,cis-muconic semialdehyde:NAD+ 6-oxidoreductase (EC 1.2.1.32), encoded by Rectum_out_p_ctg_gfa_seq_fa_len_circular_806225_804798.

L-leucine degradation I
- ATP + H2CO3 + Dimethylacryloyl-CoA → Phosphate + H+ + ADP + 3-Methylglutaconyl-CoA in the cytosol. 3-Methylcrotonoyl-CoA:carbon-dioxide ligase (ADP-forming) (EC 6.4.1.4), encoded by Rectum_out_p_ctg_gfa_seq_fa_len_circular_1117906_1116563.

protocatechuate degradation I (meta-cleavage pathway)
- H2O + NAD + 5-Carboxymethyl-2-hydroxymuconic semialdehyde ⇌ 2 H+ + NADH + 5-Carboxymethyl-2-hydroxymuconate in the cytosol. 5-carboxymethyl-2-hydroxymuconic-semialdehyde:NAD+ oxidoreductase (EC 1.2.1.60), encoded by Rectum_out_p_ctg_gfa_seq_fa_len_circular_806225_804798.

cyclohexanol degradation
- H2O + NADP + 6-Oxohexanoate ⇌ 2 H+ + NADPH + Adipate in the cytosol. 6-Oxohexanoate:NADP oxidoreductase (EC 1.2.1.63), encoded by Rectum_out_p_ctg_gfa_seq_fa_len_circular_806258_804801.

nylon-6 oligomer degradation
- H2O + NADP + 6-Oxohexanoate ⇌ 2 H+ + NADPH + Adipate in the cytosol. 6-Oxohexanoate:NADP oxidoreductase (EC 1.2.1.63), encoded by Rectum_out_p_ctg_gfa_seq_fa_len_circular_806258_804801.

4-toluenesulfonate degradation I
- NAD + 4-Sulfobenzyl alcohol ⇌ H+ + NADH + 4-Sulfobenzaldehyde in the cytosol. 4-(hydroxymethyl)benzenesulfonate:NAD+ oxidoreductase (EC 1.1.1.257), encoded by Rectum_out_p_ctg_gfa_seq_fa_len_circular_806225_804798.
- H2O + NAD + 4-Sulfobenzaldehyde ⇌ 2 H+ + NADH + 4-Sulfobenzoate in the cytosol. 4-formylbenzenesulfonate:NAD+ oxidoreductase (EC 1.2.1.62), encoded by Rectum_out_p_ctg_gfa_seq_fa_len_circular_806225_804798.

PYR-TO-BUT-NADPH
- 2 H+ + NADPH + Acetoacetyl-CoA → NADP + 3-Hydroxybutanoyl-CoA in the cytosol. (S)-3-Hydroxybutanoyl-CoA:NADP+ oxidoreductase (EC 1.1.1.36), encoded by Rectum_out_p_ctg_gfa_seq_fa_len_circular_1121486_1120749.

4-coumarate degradation (anaerobic)
- H2O + NAD + Vanillin → 2 H+ + NADH + Vanillate in the cytosol. vanillin:NAD oxidoreductase (EC 1.2.1.67), encoded by Rectum_out_p_ctg_gfa_seq_fa_len_circular_806225_804798.
- H2O + NAD + Protocatechualdehyde ⇌ H+ + NADH + Protocatechuate in the cytosol. Vanillin: NAD oxidoreductase (34dhbald) (EC 1.2.1.67), encoded by Rectum_out_p_ctg_gfa_seq_fa_len_circular_806225_804798.

vanillin and vanillate degradation I
- H2O + NAD + Vanillin → 2 H+ + NADH + Vanillate in the cytosol. vanillin:NAD oxidoreductase (EC 1.2.1.67), encoded by Rectum_out_p_ctg_gfa_seq_fa_len_circular_806225_804798.
- H2O + NAD + Protocatechualdehyde ⇌ H+ + NADH + Protocatechuate in the cytosol. Vanillin: NAD oxidoreductase (34dhbald) (EC 1.2.1.67), encoded by Rectum_out_p_ctg_gfa_seq_fa_len_circular_806225_804798.

vanillin and vanillate degradation II
- H2O + NAD + Vanillin → 2 H+ + NADH + Vanillate in the cytosol. vanillin:NAD oxidoreductase (EC 1.2.1.67), encoded by Rectum_out_p_ctg_gfa_seq_fa_len_circular_806225_804798.
- H2O + NAD + Protocatechualdehyde ⇌ H+ + NADH + Protocatechuate in the cytosol. Vanillin: NAD oxidoreductase (34dhbald) (EC 1.2.1.67), encoded by Rectum_out_p_ctg_gfa_seq_fa_len_circular_806225_804798.

4-coumarate degradation (aerobic)
- H2O + NAD + Vanillin → 2 H+ + NADH + Vanillate in the cytosol. vanillin:NAD oxidoreductase (EC 1.2.1.67), encoded by Rectum_out_p_ctg_gfa_seq_fa_len_circular_806225_804798.
- H2O + NAD + Protocatechualdehyde ⇌ H+ + NADH + Protocatechuate in the cytosol. Vanillin: NAD oxidoreductase (34dhbald) (EC 1.2.1.67), encoded by Rectum_out_p_ctg_gfa_seq_fa_len_circular_806225_804798.

trans-caffeate degradation (aerobic)
- H2O + NAD + Vanillin → 2 H+ + NADH + Vanillate in the cytosol. vanillin:NAD oxidoreductase (EC 1.2.1.67), encoded by Rectum_out_p_ctg_gfa_seq_fa_len_circular_806225_804798.
- H2O + NAD + Protocatechualdehyde ⇌ H+ + NADH + Protocatechuate in the cytosol. Vanillin: NAD oxidoreductase (34dhbald) (EC 1.2.1.67), encoded by Rectum_out_p_ctg_gfa_seq_fa_len_circular_806225_804798.

sulfoacetaldehyde degradation II
- H2O + NAD + Sulfoacetaldehyde ⇌ 2 H+ + NADH + Sulfoacetate in the cytosol. sulfoacetaldehyde:NAD+ oxidoreductase (EC 1.2.1.73), encoded by Rectum_out_p_ctg_gfa_seq_fa_len_circular_806225_804798.

candicidin biosynthesis
- Acetyl-CoA + carboxybiotin → Malonyl-CoA + BIOT in the cytosol. Acetyl-CoA carbon-dioxide ligase (EC 2.1.3.15), encoded by Rectum_out_p_ctg_gfa_seq_fa_len_circular_1116390_1115614.
- Acetyl-CoA + Carboxybiotin-carboxyl-carrier protein → Malonyl-CoA + Holo-[carboxylase] in the cytosol. Acetyl-CoA:carbon-dioxide ligase (ADP-forming) (EC 2.1.3.15), encoded by Rectum_out_p_ctg_gfa_seq_fa_len_circular_1116390_1115614.

mycobactin biosynthesis
- Malonyl-CoA + ACP → CoA + Malonyl-acyl-carrierprotein- in the cytosol. Malonyl-CoA:[acyl-carrier-protein] S-malonyltransferase (EC 2.3.1.39), encoded by Rectum_out_p_ctg_gfa_seq_fa_len_circular_1121411_1120749 or Rectum_out_p_ctg_gfa_seq_fa_len_circular_1122444_1121512 or Rectum_out_p_ctg_gfa_seq_fa_len_circular_1323579_1325201.

mupirocin biosynthesis
- Malonyl-CoA + ACP → CoA + Malonyl-acyl-carrierprotein- in the cytosol. Malonyl-CoA:[acyl-carrier-protein] S-malonyltransferase (EC 2.3.1.39), encoded by Rectum_out_p_ctg_gfa_seq_fa_len_circular_1121411_1120749 or Rectum_out_p_ctg_gfa_seq_fa_len_circular_1122444_1121512 or Rectum_out_p_ctg_gfa_seq_fa_len_circular_1323579_1325201.

bryostatin biosynthesis
- Malonyl-CoA + ACP → CoA + Malonyl-acyl-carrierprotein- in the cytosol. Malonyl-CoA:[acyl-carrier-protein] S-malonyltransferase (EC 2.3.1.39), encoded by Rectum_out_p_ctg_gfa_seq_fa_len_circular_1121411_1120749 or Rectum_out_p_ctg_gfa_seq_fa_len_circular_1122444_1121512 or Rectum_out_p_ctg_gfa_seq_fa_len_circular_1323579_1325201.

pederin biosynthesis
- Malonyl-CoA + ACP → CoA + Malonyl-acyl-carrierprotein- in the cytosol. Malonyl-CoA:[acyl-carrier-protein] S-malonyltransferase (EC 2.3.1.39), encoded by Rectum_out_p_ctg_gfa_seq_fa_len_circular_1121411_1120749 or Rectum_out_p_ctg_gfa_seq_fa_len_circular_1122444_1121512 or Rectum_out_p_ctg_gfa_seq_fa_len_circular_1323579_1325201.

PWY-8438
- Malonyl-CoA + ACP → CoA + Malonyl-acyl-carrierprotein- in the cytosol. Malonyl-CoA:[acyl-carrier-protein] S-malonyltransferase (EC 2.3.1.39), encoded by Rectum_out_p_ctg_gfa_seq_fa_len_circular_1121411_1120749 or Rectum_out_p_ctg_gfa_seq_fa_len_circular_1122444_1121512 or Rectum_out_p_ctg_gfa_seq_fa_len_circular_1323579_1325201.

L-selenocysteine biosynthesis I (bacteria)
- ATP + L-Serine + tRNA(Ser) ⇌ PPi + 2 H+ + AMP + L-Seryl-tRNA(Ser) in the cytosol. L-Serine:tRNA(Ser) ligase (AMP-forming) (EC 6.1.1.11), encoded by Rectum_out_p_ctg_gfa_seq_fa_len_circular_1203949_1205205.

queuosine biosynthesis
- Base Q + tRNA guanine ⇌ H+ + Guanine + tRNA queuine in the cytosol. tRNA-guanine:queuine tRNA-ribosyltransferase (EC 2.4.2.29), encoded by Rectum_out_p_ctg_gfa_seq_fa_len_circular_531764_532657.

queuosine biosynthesis III (queuosine salvage)
- Base Q + tRNA guanine ⇌ H+ + Guanine + tRNA queuine in the cytosol. tRNA-guanine:queuine tRNA-ribosyltransferase (EC 2.4.2.29), encoded by Rectum_out_p_ctg_gfa_seq_fa_len_circular_531764_532657.

pyrimidine deoxyribonucleotide phosphorylation
- ATP + Deoxynucleoside phosphate ⇌ ADP + Deoxynucleoside diphosphate in the cytosol. ATP:deoxynucleoside-phosphate phosphotransferase (EC 2.7.4.25, 2.7.4.14, 2.7.4.13), encoded by Rectum_out_p_ctg_gfa_seq_fa_len_circular_981236_980610.

sterol biosynthesis (methylotrophs)
- 3 H+ + 3 NADPH + 3 O2 + Methostenol → 4 H2O + 3 NADP + CO2 + Lathosterol in the cytosol. rxn06655 (EC 1.1.1.170), encoded by Rectum_out_p_ctg_gfa_seq_fa_len_circular_1439547_1443566.

tetrapyrrole biosynthesis I (from glutamate)
- ATP + L-Glutamate + tRNA-Glu → PPi + H+ + AMP + L-Glutamyl-tRNA-Glu in the cytosol. L-Glutamate:tRNA(Glu) ligase (AMP-forming) (EC 6.1.1.17), encoded by Rectum_out_p_ctg_gfa_seq_fa_len_circular_1207746_1206205.

UMP biosynthesis I
- S-Dihydroorotate + Ubiquinone-8 → Orotate + Ubiquinol-8 in the cytosol. (S)-dihydroorotate:quinone oxidoreductase (EC 1.3.98.1, 1.3.3.1), encoded by Rectum_out_p_ctg_gfa_seq_fa_len_circular_552820_553725.

L-alanine biosynthesis III
- L-Cysteine + a [ThiI sulfur-carrier protein]-L-cysteine → L-Alanine + a ThiI persulfide in the cytosol. RXN-9787 (EC 2.8.1.7), encoded by Rectum_out_p_ctg_gfa_seq_fa_len_circular_281925_282968.
- a ThiI persulfide + Adenylated-ThiS-Proteins + 2 Reducedferredoxin → AMP + a [ThiI sulfur-carrier protein]-L-cysteine + C-terminal Gly-NH-CH(2)-C(O)SH residue + 2 Oxidizedferredoxin in the cytosol. RXN-9788 (EC 2.8.1.7), encoded by Rectum_out_p_ctg_gfa_seq_fa_len_circular_281925_282968.

molybdopterin biosynthesis
- L-Cysteine + a [ThiI sulfur-carrier protein]-L-cysteine → L-Alanine + a ThiI persulfide in the cytosol. RXN-9787 (EC 2.8.1.7), encoded by Rectum_out_p_ctg_gfa_seq_fa_len_circular_281925_282968.
- a ThiI persulfide + Adenylated-ThiS-Proteins + 2 Reducedferredoxin → AMP + a [ThiI sulfur-carrier protein]-L-cysteine + C-terminal Gly-NH-CH(2)-C(O)SH residue + 2 Oxidizedferredoxin in the cytosol. RXN-9788 (EC 2.8.1.7), encoded by Rectum_out_p_ctg_gfa_seq_fa_len_circular_281925_282968.

thiazole component of thiamine diphosphate biosynthesis II
- L-Cysteine + a [ThiI sulfur-carrier protein]-L-cysteine → L-Alanine + a ThiI persulfide in the cytosol. RXN-9787 (EC 2.8.1.7), encoded by Rectum_out_p_ctg_gfa_seq_fa_len_circular_281925_282968.
- a ThiI persulfide + Adenylated-ThiS-Proteins + 2 Reducedferredoxin → AMP + a [ThiI sulfur-carrier protein]-L-cysteine + C-terminal Gly-NH-CH(2)-C(O)SH residue + 2 Oxidizedferredoxin in the cytosol. RXN-9788 (EC 2.8.1.7), encoded by Rectum_out_p_ctg_gfa_seq_fa_len_circular_281925_282968.

thiazole component of thiamine diphosphate biosynthesis I
- L-Cysteine + a [ThiI sulfur-carrier protein]-L-cysteine → L-Alanine + a ThiI persulfide in the cytosol. RXN-9787 (EC 2.8.1.7), encoded by Rectum_out_p_ctg_gfa_seq_fa_len_circular_281925_282968.
- a ThiI persulfide + Adenylated-ThiS-Proteins + 2 Reducedferredoxin → AMP + a [ThiI sulfur-carrier protein]-L-cysteine + C-terminal Gly-NH-CH(2)-C(O)SH residue + 2 Oxidizedferredoxin in the cytosol. RXN-9788 (EC 2.8.1.7), encoded by Rectum_out_p_ctg_gfa_seq_fa_len_circular_281925_282968.

[2Fe-2S] iron-sulfur cluster biosynthesis
- L-Cysteine + a [ThiI sulfur-carrier protein]-L-cysteine → L-Alanine + a ThiI persulfide in the cytosol. RXN-9787 (EC 2.8.1.7), encoded by Rectum_out_p_ctg_gfa_seq_fa_len_circular_281925_282968.
- a ThiI persulfide + Adenylated-ThiS-Proteins + 2 Reducedferredoxin → AMP + a [ThiI sulfur-carrier protein]-L-cysteine + C-terminal Gly-NH-CH(2)-C(O)SH residue + 2 Oxidizedferredoxin in the cytosol. RXN-9788 (EC 2.8.1.7), encoded by Rectum_out_p_ctg_gfa_seq_fa_len_circular_281925_282968.

tRNA-uridine 2-thiolation and selenation (bacteria)
- L-Cysteine + a [ThiI sulfur-carrier protein]-L-cysteine → L-Alanine + a ThiI persulfide in the cytosol. RXN-9787 (EC 2.8.1.7), encoded by Rectum_out_p_ctg_gfa_seq_fa_len_circular_281925_282968.
- a ThiI persulfide + Adenylated-ThiS-Proteins + 2 Reducedferredoxin → AMP + a [ThiI sulfur-carrier protein]-L-cysteine + C-terminal Gly-NH-CH(2)-C(O)SH residue + 2 Oxidizedferredoxin in the cytosol. RXN-9788 (EC 2.8.1.7), encoded by Rectum_out_p_ctg_gfa_seq_fa_len_circular_281925_282968.

bis(guanylyl molybdopterin) cofactor sulfurylation
- L-Cysteine + a [ThiI sulfur-carrier protein]-L-cysteine → L-Alanine + a ThiI persulfide in the cytosol. RXN-9787 (EC 2.8.1.7), encoded by Rectum_out_p_ctg_gfa_seq_fa_len_circular_281925_282968.
- a ThiI persulfide + Adenylated-ThiS-Proteins + 2 Reducedferredoxin → AMP + a [ThiI sulfur-carrier protein]-L-cysteine + C-terminal Gly-NH-CH(2)-C(O)SH residue + 2 Oxidizedferredoxin in the cytosol. RXN-9788 (EC 2.8.1.7), encoded by Rectum_out_p_ctg_gfa_seq_fa_len_circular_281925_282968.

cytidylyl molybdenum cofactor sulfurylation
- L-Cysteine + a [ThiI sulfur-carrier protein]-L-cysteine → L-Alanine + a ThiI persulfide in the cytosol. RXN-9787 (EC 2.8.1.7), encoded by Rectum_out_p_ctg_gfa_seq_fa_len_circular_281925_282968.
- a ThiI persulfide + Adenylated-ThiS-Proteins + 2 Reducedferredoxin → AMP + a [ThiI sulfur-carrier protein]-L-cysteine + C-terminal Gly-NH-CH(2)-C(O)SH residue + 2 Oxidizedferredoxin in the cytosol. RXN-9788 (EC 2.8.1.7), encoded by Rectum_out_p_ctg_gfa_seq_fa_len_circular_281925_282968.

THIAZOLE-SYN-GS1
- L-Cysteine + a [ThiI sulfur-carrier protein]-L-cysteine → L-Alanine + a ThiI persulfide in the cytosol. RXN-9787 (EC 2.8.1.7), encoded by Rectum_out_p_ctg_gfa_seq_fa_len_circular_281925_282968.
- a ThiI persulfide + Adenylated-ThiS-Proteins + 2 Reducedferredoxin → AMP + a [ThiI sulfur-carrier protein]-L-cysteine + C-terminal Gly-NH-CH(2)-C(O)SH residue + 2 Oxidizedferredoxin in the cytosol. RXN-9788 (EC 2.8.1.7), encoded by Rectum_out_p_ctg_gfa_seq_fa_len_circular_281925_282968.